SRR9220133.asm1 (Gibbons-Lab/2021_microbiome_course_data): Inorganic polyphosphates metabolism
Organism: an organism or community that the file does not name
3 reactions and 2 genes.
The model file names no subsystems; reactions are grouped by the subsystem or pathway that their identifiers have in BiGG, VMH, KEGG or MetaCyc, so a group may be only a fragment of its pathway.

1. Inorganic diphosphatase
   H2O + Diphosphate → 2 Phosphate + H+  (cytosol)
   Genes: k141_78_89

2. Polyphosphate utilization  GDP dependent
   47 GDP + Polyphosphate 50 → 47 GTP + Inorganic triphosphate  (cytosol)
   Genes: k141_82_220

3. Polyphosphate kinase  PolyP synthesis
   47 ATP + Inorganic triphosphate ⇌ 47 ADP + Polyphosphate 50  (cytosol)
   Genes: k141_82_220

Genes: k141_78_89, k141_82_220